Cardiolipin Biosynthesis CL(11:0/i-16:0/i-17:0/i-18:0) (SMP0262727)

Organism: Mus musculus
Category: Metabolite Pathway / Metabolic

Summary:
Cardiolipin (CL) is an important component of the inner mitochondrial membrane where it constitutes about 20% of the total lipid composition. It is essential for the optimal function of numerous enzymes that are involved in mitochondrial energy metabolism (Wikipedia). Cardiolipin biosynthesis occurs mainly in the mitochondria, but there also exists an alternative synthesis route for CDP-diacylglycerol that takes place in the endoplasmic reticulum. This second route may supplement this pathway. All membrane-localized enzymes are coloured dark green in the image. First, dihydroxyacetone phosphate (or glycerone phosphate) from glycolysis is used by the cytosolic enzyme glycerol-3-phosphate dehydrogenase [NAD(+)] to synthesize sn-glycerol 3-phosphate. Second, the mitochondrial outer membrane enzyme glycerol-3-phosphate acyltransferase esterifies an acyl-group to the sn-1 position of sn-glycerol 3-phosphate to form 1-acyl-sn-glycerol 3-phosphate (lysophosphatidic acid or LPA). Third, the enzyme 1-acyl-sn-glycerol-3-phosphate acyltransferase converts LPA into phosphatidic acid (PA or 1,2-diacyl-sn-glycerol 3-phosphate) by esterifying an acyl-group to the sn-2 position of the glycerol backbone. PA is then transferred to the inner mitochondrial membrane to continue cardiolipin synthesis. Fourth, magnesium-dependent phosphatidate cytidylyltransferase catalyzes the conversion of PA into CDP-diacylglycerol. Fifth, CDP-diacylglycerol--glycerol-3-phosphate 3-phosphatidyltransferase synthesizes phosphatidylglycerophosphate (PGP). Sixth, phosphatidylglycerophosphatase and protein-tyrosine phosphatase dephosphorylates PGP to form phosphatidylglycerol (PG). Last, cardiolipin synthase catalyzes the synthesis of cardiolipin by transferring a phosphatidyl group from a second CDP-diacylglycerol to PG. It requires a divalent metal cation cofactor.

References:
PMID 3027100, PMID 3755721, PMID 3015943, PMID 1721057, PMID 16682971, PMID 16141072